One subsystem of bin_169 (David-Lee86/min-com-choc), a genome-scale metabolic model of an organism or community that the file does not name: 3 reactions and 8 genes.

- L-aspartate 4-semialdehyde + phosphate + NADP+ <=> L-aspartyl-4-phosphate + NADPH + H+ in the cytosol. L-Aspartate-4-semialdehyde:NADP+ oxidoreductase (phosphorylating), encoded by (bin_169_contig67_33381_34391_-) or (bin_169_contig60_8453_9619_+).
- L-aspartate + ATP => L-aspartyl-4-phosphate + ADP in the cytosol. ATP:L-aspartate 4-phosphotransferase, encoded by (bin_169_contig20_116574_117767_-) or (bin_169_contig6_98390_99772_+) or (bin_169_contig60_4989_6344_+) or (bin_169_contig20_115606_116637_-) or (bin_169_contig6_99772_100821_+) or (bin_169_contig13_100348_100488_+).
- L-aspartate 4-semialdehyde + NAD(P)H + H+ => L-homoserine + NAD(P)+ in the cytosol. L-Homoserine:NAD+ oxidoreductase, encoded by (bin_169_contig20_116574_117767_-) or (bin_169_contig6_98390_99772_+) or (bin_169_contig20_115606_116637_-) or (bin_169_contig6_99772_100821_+) or (bin_169_contig13_100348_100488_+).

Subsystem: L-homoserine biosynthesis